iMM904 (lolmomarchal/BMI_206_project): Folate Metabolism
Organism: Saccharomyces cerevisiae S288C
28 reactions and 21 genes.

1. 4-amino-4-deoxychorismate synthase, EC 2.6.1.85
   chorismate(2-) + L-glutamine -> 4-amino-4-deoxychorismate(1-) + L-glutamate(1-)  (cytosol)
   Genes: ABZ1

2. 4-aminobenzoate synthase, EC 4.1.3.38
   4-amino-4-deoxychorismate(1-) -> 4-aminobenzoate + hydron + pyruvate  (cytosol)
   Genes: ABZ2

3. dihydrofolate reductase, EC 1.5.1.3
   dihydrofolate(2-) + hydron + NADPH(4-) -> NADP(3-) + (6S)-5,6,7,8-tetrahydrofolate(2-)  (cytosol)
   Genes: DFR1

4. methylenetetrahydrofolate dehydrogenase (NADP), EC 1.5.1.5
   (6R)-5,10-methylenetetrahydrofolate(2-) + NADP(3-) <-> (6R)-5,10-methenyltetrahydrofolate + NADPH(4-)  (cytosol)
   Genes: ADE3

5. methenyltetrahydrofolate cyclohydrolase, EC 3.5.4.9
   H2O + (6R)-5,10-methenyltetrahydrofolate <-> (6R)-10-formyltetrahydrofolate(2-) + hydron  (cytosol)
   Genes: ADE3

6. 5 10 methylenetetrahydrofolatereductase NADPH, EC 1.5.1.20
   2 hydron + (6R)-5,10-methylenetetrahydrofolate(2-) + NADPH(4-) -> 5 Methyltetrahydrofolate + NADP(3-)  (cytosol)
   Genes: MET12 or MET13

7. TetrahydrofolateL glutamate gamma ligase ADP forming, EC 6.3.2.17
   ATP(4-) + L-glutamate(1-) + (6S)-5,6,7,8-tetrahydrofolate(2-) <-> ADP(3-) + hydron + phosphate + Tetrahydrofolyl Glu 2  (cytosol)
   Genes: RMA1 or MET7 or FOL3

8. formate-tetrahydrofolate ligase, EC 6.3.4.3
   ATP(4-) + formate + (6S)-5,6,7,8-tetrahydrofolate(2-) -> (6R)-10-formyltetrahydrofolate(2-) + ADP(3-) + phosphate  (cytosol)
   Genes: ADE3

9. dihydrofolate synthase, EC 6.3.2.12
   ATP(4-) + 7,8-dihydropteroate + L-glutamate(1-) -> ADP(3-) + dihydrofolate(2-) + hydron + phosphate  (cytosol)

10. aspartate oxidase
   L-aspartate(1-) [cytosol] + FAD [mitochondrion] -> hydron [cytosol] + iminoaspartate [cytosol] + FADH2(2-) [mitochondrion]

11. quinolinate synthase, EC 2.5.1.72
   glycerone phosphate(2-) + iminoaspartate -> 2 H2O + phosphate + quinolinate(2-)  (cytosol)

12. dihydroneopterin aldolase, EC 4.1.2.25
   Dihydroneopterin -> 2-amino-6-(hydroxymethyl)-7,8-dihydropteridin-4-ol + (Z)-1,2-ethenediol + hydron  (mitochondrion)
   Genes: FOL1

13. dihydropteroate synthase mitochondrial, EC 2.5.1.15
   2-amino-6-(hydroxymethyl)-7,8-dihydropteridin-4-ol + 4-aminobenzoate -> 7,8-dihydropteroate + H2O  (mitochondrion)
   Genes: FOL1

14. 2 amino 4 hydroxy 6 hydroxymethyldihydropteridine diphosphokinase mitochondrial, EC 2.7.6.3
   2-amino-6-(hydroxymethyl)-7,8-dihydropteridin-4-ol + ATP(4-) -> (2-amino-4-hydroxy-7,8-dihydropteridin-6-yl)methyl diphosphate(3-) + adenosine 5'-monophosphate(2-) + hydron  (mitochondrion)
   Genes: FOL1

15. dihydropteroate synthase mitochondrial, EC 2.5.1.15
   (2-amino-4-hydroxy-7,8-dihydropteridin-6-yl)methyl diphosphate(3-) + 4-aminobenzoate -> 7,8-dihydropteroate + diphosphate(3-)  (mitochondrion)
   Genes: FOL1

16. dihydrofolate reductase mitochondrial, EC 1.5.1.3
   dihydrofolate(2-) + hydron + NADPH(4-) -> NADP(3-) + (6S)-5,6,7,8-tetrahydrofolate(2-)  (mitochondrion)
   Genes: DFR1

17. methylenetetrahydrofolate dehydrogenase NADP mitochondrial, EC 1.5.1.5
   (6R)-5,10-methylenetetrahydrofolate(2-) + NADP(3-) <-> (6R)-5,10-methenyltetrahydrofolate + NADPH(4-)  (mitochondrion)
   Genes: MIS1

18. methenyltetrahydrifikate cyclohydrolase mitochondrial, EC 3.5.4.9
   H2O + (6R)-5,10-methenyltetrahydrofolate <-> (6R)-10-formyltetrahydrofolate(2-) + hydron  (mitochondrion)
   Genes: MIS1

19. tetrahydrofolate aminomethyltransferase mitochondrial, EC 2.1.2.10
   H2O + (6R)-5,10-methenyltetrahydrofolate -> (6S)-5-formyltetrahydrofolate(2-) + hydron  (mitochondrion)
   Genes: GCV1 and GCV2 and GCV3 and PDB1 and PDA1

20. 5 formethyltetrahydrofolate cyclo ligase mitochondrial, EC 6.3.3.2
   (6S)-5-formyltetrahydrofolate(2-) + ATP(4-) -> ADP(3-) + (6R)-5,10-methenyltetrahydrofolate + phosphate  (mitochondrion)

21. formate tetrahydrofolate ligase mitochondrial irreversible, EC 6.3.4.3
   ATP(4-) + formate + (6S)-5,6,7,8-tetrahydrofolate(2-) -> (6R)-10-formyltetrahydrofolate(2-) + ADP(3-) + phosphate  (mitochondrion)
   Genes: MIS1

22. 5-formethyltetrahydrofolate cyclo-ligase, EC 6.3.3.2
   (6S)-5-formyltetrahydrofolate(2-) + ATP(4-) -> ADP(3-) + (6R)-5,10-methenyltetrahydrofolate + phosphate  (cytosol)
   Genes: FAU1

23. 5 Formyltetrahydrofolate10 Formyltetrahydrofolate isomerase
   (6S)-5-formyltetrahydrofolate(2-) + ATP(4-) + H2O -> (6R)-10-formyltetrahydrofolate(2-) + ADP(3-) + hydron + phosphate  (cytosol)

24. GTP cyclohydrolase I, EC 3.5.4.16
   GTP(4-) + H2O -> 7,8-dihydroneopterin 3'-triphosphate(4-) + formate + hydron  (cytosol)
   Genes: FOL2

25. alkaline phosphatase Dihydroneopterin, EC 3.1.3.1
   7,8-dihydroneopterin 3'-triphosphate(4-) + 3 H2O -> Dihydroneopterin + 2 hydron + 3 phosphate  (cytosol)
   Genes: PHO8

26. Dihydroneopterin triphosphate pyrophosphatase, EC 3.6.1.67
   7,8-dihydroneopterin 3'-triphosphate(4-) + H2O -> 7,8-dihydroneopterin 3'-phosphate(2-) + hydron + diphosphate(3-)  (cytosol)

27. Dihydroneopterin monophosphate dephosphorylase
   7,8-dihydroneopterin 3'-phosphate(2-) + H2O -> Dihydroneopterin + phosphate  (cytosol)
   Genes: GET3

28. methylenetetrahydrofolate dehydrogenase NAD, EC 1.5.1.5
   (6R)-5,10-methylenetetrahydrofolate(2-) + NAD(1-) -> (6R)-5,10-methenyltetrahydrofolate + NADH(2-)  (cytosol)
   Genes: MTD1

Genes: ABZ2, ABZ1, PHO8, DFR1, FOL1, GET3, FAU1, ADE3, MIS1, FOL2, MTD1, MET12, MET13, GCV1, GCV2, GCV3, PDB1, PDA1, RMA1, MET7, FOL3